Beta oxidation of phytanic acid (peroxisomal) in Homo sapiens
Subsystem of ecModel (SysBioChalmers/EnzymeConstrained_humanModels), a genome-scale metabolic model of Homo sapiens. It holds 38 reactions and 18 genes.

- AMP [peroxisome] + phytanoyl-CoA [peroxisome] + PPi [peroxisome] + 0.00023148 prot_O14975 [extracellular] → ATP [peroxisome] + CoA [peroxisome] + phytanic acid [peroxisome]. (No1), encoded by SLC27A2.
- ATP [peroxisome] + CoA [peroxisome] + phytanic acid [peroxisome] + 0.0095785 prot_O14975 [extracellular] → AMP [peroxisome] + phytanoyl-CoA [peroxisome] + PPi [peroxisome]. (reversible) (No1), encoded by SLC27A2.
- AKG [peroxisome] + O2 [peroxisome] + phytanoyl-CoA [peroxisome] + 9.8666 prot_O14832 [extracellular] → 2-hydroxyphytanoyl-CoA [peroxisome] + CO2 [peroxisome] + succinate [peroxisome]. (No1), encoded by PHYH.
- 2-hydroxyphytanoyl-CoA [peroxisome] + 2.0576e-06 prot_Q9UJ83 [extracellular] → 2(S)-pristanal [peroxisome] + formyl-CoA [peroxisome]. (No1), encoded by HACL1.
- 2(S)-pristanal [peroxisome] + H2O [peroxisome] + NAD+ [peroxisome] + 9.8666 prot_O14832 [extracellular] → (2R,6S,10S)-pristanate [peroxisome] + 2 H+ [peroxisome] + NADH [peroxisome]. (No1), encoded by PHYH.
- (2R,6S,10S)-pristanate + ATP + CoA → pmet_HMR_3489 in the peroxisome. (arm), encoded by ACSL4 or ACOT2 or ACSL3 or ACSL1 or ACSL5.
- 0.0095785 prot_O60488 [extracellular] + pmet_HMR_3489 [peroxisome] → (2S)-pristanoyl-CoA [peroxisome] + AMP [peroxisome] + PPi [peroxisome]. (No1), encoded by ACSL4.
- (2S)-pristanoyl-CoA + O2 → pmet_HMR_3498 in the peroxisome. (arm), encoded by ACOX3 or ACOX1.
- 12.8601 prot_O15254 [extracellular] + pmet_HMR_3498 [peroxisome] → H2O2 [peroxisome] + trans-2,3-dehydropristanoyl-CoA [peroxisome]. (No1), encoded by ACOX3.
- H2O [peroxisome] + trans-2,3-dehydropristanoyl-CoA [peroxisome] + 1.5288e-07 prot_P40939 [extracellular] + 1.5288e-07 prot_Q08426 [extracellular] + 1.5288e-07 prot_O75521 [extracellular] + 1.5288e-07 prot_P42126 [extracellular] → 3-hydroxypristanoyl-CoA [peroxisome]. (No1), encoded by HADHA and EHHADH and ECI1 and ECI2.
- 3-hydroxypristanoyl-CoA [peroxisome] + NAD+ [peroxisome] + 1.5288e-07 prot_Q08426 [extracellular] + 1.5288e-07 prot_P09110 [extracellular] + 1.5288e-07 prot_P51659 [extracellular] → 3-ketopristanoyl-CoA [peroxisome] + H+ [peroxisome] + NADH [peroxisome]. (No1), encoded by ACAA1 and EHHADH and HSD17B4.
- 3-ketopristanoyl-CoA [peroxisome] + CoA [peroxisome] + 1.8769e-05 prot_P09110 [extracellular] + 1.8769e-05 prot_Q9ULV0 [extracellular] → 4,8,12-trimethyltridecanoyl-CoA [peroxisome] + propanoyl-CoA [peroxisome]. (No1), encoded by ACAA1 and MYO5B.
- 4,8,12-trimethyltridecanoyl-CoA + O2 → pmet_HMR_3506 in the peroxisome. (arm), encoded by ACOX3 or ACOX1.
- 12.8601 prot_O15254 [extracellular] + pmet_HMR_3506 [peroxisome] → (4R,8R,12R)-trimethyl-(2E)-tridecenoyl-CoA [peroxisome] + H2O2 [peroxisome]. (No1), encoded by ACOX3.
- (4R,8R,12R)-trimethyl-(2E)-tridecenoyl-CoA [peroxisome] + H2O [peroxisome] + 1.5288e-07 prot_P40939 [extracellular] + 1.5288e-07 prot_Q08426 [extracellular] + 1.5288e-07 prot_O75521 [extracellular] + 1.5288e-07 prot_P42126 [extracellular] → 3(R)-hydroxy-(4R,8R,12R)-trimethyl-tridecanoyl-CoA [peroxisome]. (No1), encoded by HADHA and EHHADH and ECI1 and ECI2.
- 3(R)-hydroxy-(4R,8R,12R)-trimethyl-tridecanoyl-CoA [peroxisome] + NAD+ [peroxisome] + 1.5288e-07 prot_Q08426 [extracellular] + 1.5288e-07 prot_P09110 [extracellular] + 1.5288e-07 prot_P51659 [extracellular] → 3-oxo-(4R,8R,12R)-trimethyl-tridecanoyl-CoA [peroxisome] + H+ [peroxisome] + NADH [peroxisome]. (No1), encoded by ACAA1 and EHHADH and HSD17B4.
- 3-oxo-(4R,8R,12R)-trimethyl-tridecanoyl-CoA [peroxisome] + CoA [peroxisome] + 1.8769e-05 prot_P09110 [extracellular] + 1.8769e-05 prot_Q9ULV0 [extracellular] → (2R,6R,10R)-trimethyl-hendecanoyl-CoA [peroxisome] + acetyl-CoA [peroxisome]. (No1), encoded by ACAA1 and MYO5B.
- (2R,6R,10R)-trimethyl-hendecanoyl-CoA [peroxisome] + 4.5612e-06 prot_Q9UHK6 [extracellular] → (2S,6R,10R)-trimethyl-hendecanoyl-CoA [peroxisome]. (No1), encoded by AMACR.
- (2S,6R,10R)-trimethyl-hendecanoyl-CoA + O2 → pmet_HMR_3512 in the peroxisome. (arm), encoded by ACOX3 or ACOX1.
- 12.8601 prot_O15254 [extracellular] + pmet_HMR_3512 [peroxisome] → (2S,6R,10R)-trimethyl-(2E)-hendecenoyl-CoA [peroxisome] + H2O2 [peroxisome]. (No1), encoded by ACOX3.
- (2S,6R,10R)-trimethyl-(2E)-hendecenoyl-CoA [peroxisome] + H2O [peroxisome] + 1.5288e-07 prot_P40939 [extracellular] + 1.5288e-07 prot_Q08426 [extracellular] + 1.5288e-07 prot_O75521 [extracellular] + 1.5288e-07 prot_P42126 [extracellular] → 3(R)-hydroxy-(2S,6R,10)-trimethyl-hendecanoyl-CoA [peroxisome]. (No1), encoded by HADHA and EHHADH and ECI1 and ECI2.
- 3(R)-hydroxy-(2S,6R,10)-trimethyl-hendecanoyl-CoA [peroxisome] + NAD+ [peroxisome] + 1.5288e-07 prot_Q08426 [extracellular] + 1.5288e-07 prot_P09110 [extracellular] + 1.5288e-07 prot_P51659 [extracellular] → 3-oxo-(2S,6R,10R)-trimethyl-hendecanoyl-CoA [peroxisome] + H+ [peroxisome] + NADH [peroxisome]. (No1), encoded by ACAA1 and EHHADH and HSD17B4.
- 3-oxo-(2S,6R,10R)-trimethyl-hendecanoyl-CoA [peroxisome] + CoA [peroxisome] + 1.8769e-05 prot_P09110 [extracellular] + 1.8769e-05 prot_Q9ULV0 [extracellular] → 4(R),8-dimethyl-nonanoyl-CoA [peroxisome] + propanoyl-CoA [peroxisome]. (No1), encoded by ACAA1 and MYO5B.
- 12.8601 prot_Q15067 [extracellular] + pmet_HMR_3512 [peroxisome] → (2S,6R,10R)-trimethyl-(2E)-hendecenoyl-CoA [peroxisome] + H2O2 [peroxisome]. (No2), encoded by ACOX1.
- 12.8601 prot_Q15067 [extracellular] + pmet_HMR_3506 [peroxisome] → (4R,8R,12R)-trimethyl-(2E)-tridecenoyl-CoA [peroxisome] + H2O2 [peroxisome]. (No2), encoded by ACOX1.
- 12.8601 prot_Q15067 [extracellular] + pmet_HMR_3498 [peroxisome] → H2O2 [peroxisome] + trans-2,3-dehydropristanoyl-CoA [peroxisome]. (No2), encoded by ACOX1.
- (2S)-pristanoyl-CoA + AMP + PPi → pmet_HMR_3489_REV in the peroxisome. (reversible) (arm), encoded by ACSL4 or ACOT2 or ACSL3 or ACSL1 or ACSL5.
- 0.00023148 prot_O60488 [extracellular] + pmet_HMR_3489_REV [peroxisome] → (2R,6S,10S)-pristanate [peroxisome] + ATP [peroxisome] + CoA [peroxisome]. (reversible) (No1), encoded by ACSL4.
- 8.4175e-07 prot_P49753 [extracellular] + pmet_HMR_3489_REV [peroxisome] → (2R,6S,10S)-pristanate [peroxisome] + ATP [peroxisome] + CoA [peroxisome]. (reversible) (No2), encoded by ACOT2.
- 0.00023148 prot_O95573 [extracellular] + pmet_HMR_3489_REV [peroxisome] → (2R,6S,10S)-pristanate [peroxisome] + ATP [peroxisome] + CoA [peroxisome]. (reversible) (No3), encoded by ACSL3.
- 0.00023148 prot_P33121 [extracellular] + pmet_HMR_3489_REV [peroxisome] → (2R,6S,10S)-pristanate [peroxisome] + ATP [peroxisome] + CoA [peroxisome]. (reversible) (No4), encoded by ACSL1.
- 0.00023148 prot_Q9ULC5 [extracellular] + pmet_HMR_3489_REV [peroxisome] → (2R,6S,10S)-pristanate [peroxisome] + ATP [peroxisome] + CoA [peroxisome]. (reversible) (No5), encoded by ACSL5.
- (2S)-pristanoyl-CoA [peroxisome] + 4.5612e-06 prot_Q9UHK6 [extracellular] → (2R)-pristanoyl-CoA [peroxisome]. (reversible) (No1), encoded by AMACR.
- (2R)-pristanoyl-CoA [peroxisome] + 4.5612e-06 prot_Q9UHK6 [extracellular] → (2S)-pristanoyl-CoA [peroxisome]. (No1), encoded by AMACR.
- 8.4175e-07 prot_P49753 [extracellular] + pmet_HMR_3489 [peroxisome] → (2S)-pristanoyl-CoA [peroxisome] + AMP [peroxisome] + PPi [peroxisome]. (No2), encoded by ACOT2.
- 0.0095785 prot_O95573 [extracellular] + pmet_HMR_3489 [peroxisome] → (2S)-pristanoyl-CoA [peroxisome] + AMP [peroxisome] + PPi [peroxisome]. (No3), encoded by ACSL3.
- 0.0095785 prot_P33121 [extracellular] + pmet_HMR_3489 [peroxisome] → (2S)-pristanoyl-CoA [peroxisome] + AMP [peroxisome] + PPi [peroxisome]. (No4), encoded by ACSL1.
- 0.0095785 prot_Q9ULC5 [extracellular] + pmet_HMR_3489 [peroxisome] → (2S)-pristanoyl-CoA [peroxisome] + AMP [peroxisome] + PPi [peroxisome]. (No5), encoded by ACSL5.